761 (emmaatlls/git_repository_emma): Fatty Acid Degradation
Organism: an organism or community that the file does not name
6 reactions and 7 genes.
The model file names no subsystems; reactions are grouped by the subsystem or pathway that their identifiers have in BiGG, VMH, KEGG or MetaCyc, so a group may be only a fragment of its pathway.

- Crotonoyl-CoA + H+ + NADH => Butanoyl-CoA + NAD+ in the cytosol. Acyl-CoA dehydrogenase (butanoyl-CoA) (EC 1.3.1.44, 1.3.1.9, 1.3.99.2), encoded by CMKDEE_03432 or CMKDEE_04251 or CMKDEE_04252. KEGG R01171; MetaNetX MNXR95305.
- H+ + Trans-Hex-2-enoyl-CoA + NADH <=> Hexanoyl-CoA (n-C6:0CoA) + NAD+ in the cytosol. Acyl-CoA dehydrogenase (hexanoyl-CoA) (EC 1.3.1.44), encoded by CMKDEE_03182 or CMKDEE_03432. MetaNetX MNXR95308.
- NAD+ + Octanoyl-CoA (n-C8:0CoA) <=> H+ + NADH + Trans-Oct-2-enoyl-CoA in the cytosol. Acyl-CoA dehydrogenase (octanoyl-CoA) (EC 1.3.99.3), encoded by CMKDEE_03182 or CMKDEE_03432. MetaNetX MNXR95310.
- ATP + CoA + Tetradecanoate (n-C14:0) => AMP + Diphosphate + Tetradecanoyl-CoA (n-C14:0CoA) in the cytosol. Fatty acid  CoA ligase  tetradecanoate, encoded by CMKDEE_02690 or CMKDEE_03266. MetaNetX MNXR99145.
- NAD+ + Tetradecanoyl-CoA (n-C14:0CoA) <=> H+ + NADH + Trans-Tetradec-2-enoyl-CoA in the cytosol. Acyl-CoA dehydrogenase (tetradecanoyl-CoA) (EC 1.3.99.3), encoded by CMKDEE_03182 or CMKDEE_03432. MetaNetX MNXR95315.
- (S)-3-Hydroxybutanoyl-CoA + 4 H+ => Crotonyl-CoA + H2O in the cytosol. HBCH, encoded by CMKDEE_01984.